One subsystem of minNW_allOutput (diCenzo-GC/Tn-Core), a genome-scale metabolic model of an organism or community that the file does not name: 9 reactions and 7 genes.
The model file names no subsystems; reactions are grouped by the subsystem or pathway that their identifiers have in BiGG, VMH, KEGG or MetaCyc, so a group may be only a fragment of its pathway.

1. 5-amino-6-(5-phosphoribitylamino)uracil:NADP+ 1'-oxidoreductase, EC 1.1.1.193
   NADP + 5-Amino-6--5-phosphoribitylaminouracil <-> H+ + NADPH + 5-Amino-6--5-phosphoribosylaminouracil  (cytosol)
   Genes: smc01772
   Note: PROTEIN_ASSOCIATION:ribD;KEGG_RID:R03458;PROTEIN_CLASS:1.1.1.193

2. GTP 7,8-8,9-dihydrolase (pyrophosphate-forming), EC 3.5.4.25
   3 H2O + GTP -> H+ + PPi + Formate + 2,5-Diamino-6-(5'-phosphoribosylamino)-4-pyrimidineone  (cytosol)
   Genes: smc00008
   Note: PROTEIN_ASSOCIATION:ribA;KEGG_RID:R00425;PROTEIN_CLASS:3.5.4.25

3. 2,5-Diamino-6-hydroxy-4-(5-phosphoribosylamino)-pyrimidine, EC 3.5.4.26
   H+ + H2O + 2,5-Diamino-6-(5'-phosphoribosylamino)-4-pyrimidineone -> NH3 + 5-Amino-6--5-phosphoribosylaminouracil  (cytosol)
   Genes: (smc01772 and smc01772) or smc02414
   Note: PROTEIN_ASSOCIATION:((ribD and ribD) or smc02414);KEGG_RID:R03459;PROTEIN_CLASS:3.5.4.26

4. 3,4-Dihydroxy-2-butanone 4-phosphate synthase, EC 4.1.99.12
   D-Ribulose5-phosphate -> H+ + Formate + 3-4-dihydroxy-2-butanone4-phosphate  (cytosol)
   Genes: smc00008 and smc00008
   Note: PROTEIN_ASSOCIATION:(ribA and ribA);KEGG_RID:R07281

5. 6,7-Dimethyl-8-(1-D-ribityl)lumazine:6,7-dimethyl-8-(1-D-ribityl), EC 2.5.1.78
   4--1-D-Ribitylamino-5-aminouracil + 3-4-dihydroxy-2-butanone4-phosphate <-> H+ + 2 H2O + Phosphate + 6-7-Dimethyl-8--1-D-ribityllumazine  (cytosol)
   Genes: smc01609 or smc01777
   Note: PROTEIN_ASSOCIATION:(ribH or ribH);KEGG_RID:R04457;PROTEIN_CLASS:2.5.1.9

6. 6,7-Dimethyl-8-(1-D-ribityl)lumazine:6,7-dimethyl-8-(1-D-ribityl), EC 2.5.1.9
   2 6-7-Dimethyl-8--1-D-ribityllumazine -> Riboflavin + 4--1-D-Ribitylamino-5-aminouracil  (cytosol)
   Genes: smc01773
   Note: PROTEIN_ASSOCIATION:ribE;KEGG_RID:R00066;PROTEIN_CLASS:2.5.1.9

7. ATP:riboflavin 5'-phosphotransferase, EC 2.7.1.26
   ATP + Riboflavin <-> ADP + FMN  (cytosol)
   Genes: smc00909 and smc00909
   Note: PROTEIN_ASSOCIATION:(ribF and ribF);KEGG_RID:R00549;PROTEIN_CLASS:2.7.1.26

8. ATP:FMN adenylyltransferase, EC 2.7.7.2
   ATP + FMN -> PPi + FAD  (cytosol)
   Genes: smc00909 and smc00909
   Note: PROTEIN_ASSOCIATION:(ribF and ribF);KEGG_RID:R00161;PROTEIN_CLASS:2.7.7.2

9. pyrimidine phosphatase, EC 3.1.3.-, 3.1.3.104
   H2O + 5-Amino-6--5-phosphoribitylaminouracil -> H+ + Phosphate + 4--1-D-Ribitylamino-5-aminouracil  (cytosol)
   Genes: unknown gene
   Note: PROTEIN_ASSOCIATION:Unknown;KEGG_RID:R07280;PROTEIN_CLASS:3.1.3.-

Genes: smc01772, smc00909, smc02414, smc00008, smc01609, smc01777, smc01773

Subsystem: Riboflavin metabolism